One subsystem of PS_utrecht_gapfilled_RCH2-oxoglutarate (NJPBioInfoProjects/bf768_final_project_psimiae_database), a genome-scale metabolic model of an organism or community that the file does not name: 18 reactions and 4 genes.
The model file names no subsystems; reactions are grouped by the subsystem or pathway that their identifiers have in BiGG, VMH, KEGG or MetaCyc, so a group may be only a fragment of its pathway.

1. (R)-3-Hydroxytetradecanoly-[acyl-carrier-protein]:UDP-N-acetyl-glucosamine 3-O-(3-hydroxytetradecanoyl)transferase, EC 2.3.1.129
   UDP-N-acetylglucosamine + H+ + HMA => UDP-3-O-(beta-hydroxymyristoyl)-N-acetylglucosamine + ACP  (cytosol)
   Genes: PS417_02105 and PS417_02110 and PS417_24515 and PS417_21435
   Rhea 13928, 13926; KEGG R04567; MetaNetX MNXR105028

2. UDP-3-O-[(3R)-3-hydroxymyristoyl]-N-acetylglucosamine amidohydrolase, EC 3.5.1.108
   H2O + UDP-3-O-(beta-hydroxymyristoyl)-N-acetylglucosamine => UDP-3-O-(beta-hydroxymyristoyl)-D-glucosamine + Acetate  (cytosol)
   Rhea 25212, 25210; KEGG R04587; MetaNetX MNXR105110, MNXR142041

3. (3R)-3-hydroxymyristoyl-[acyl-carrier protein]:UDP-3-O-[(3R)-3-hydroxymyristoyl]-alpha-D-glucosamine N-acetyltransferase, EC 2.3.1.191
   UDP-3-O-(beta-hydroxymyristoyl)-D-glucosamine + HMA => UDP-2,3-bis(3-hydroxytetradecanoyl)glucosamine + ACP  (cytosol)
   Rhea 17818, 17820; KEGG R04550; MetaNetX MNXR138889, MNXR142219

4. UDP-2,3-bis(3-hydroxytetradecanoyl)glucosamine:2,3-bis-(3-hydroxytetradecanoyl)-alpha-D-glucosaminyl-1-phosphate 2,3-bis(3-hydroxytetradecanoyl)-glucosaminyltransferase, EC 2.4.1.182
   UDP-2,3-bis(3-hydroxytetradecanoyl)glucosamine + Lipid X => Lipid A disaccharide + UDP  (cytosol)
   Rhea 22669, 22671; KEGG R04606; MetaNetX MNXR101119

5. ATP:2,3,2',3'-tetrakis(3-hydroxytetradecanoyl)-D-glucosaminyl-beta-D-1,6-glucosaminyl-alpha-phosphate 4-O'-phosphotransferase, EC 2.7.1.130
   ATP + Lipid A disaccharide => H+ + ADP + Lipid IV(A)  (cytosol)
   Rhea 20703, 20701; KEGG R04657; MetaNetX MNXR104762

6. CMP-3-deoxy-D-manno-oct-2-ulosonate:lipid IVA 3-deoxy-D-manno-oct-2-ulosonate transferase, EC 2.4.99.12
   Lipid IV(A) + CMP-KDO => KDO-lipid IV(A) + CMP + H+  (cytosol)
   Rhea 28067, 28069; KEGG R04658; MetaNetX MNXR101683

7. CMP-3-deoxy-D-manno-oct-2-ulosonate:(KDO)-lipid IVA 3-deoxy-D-manno-oct-2-ulosonate transferase, EC 2.4.99.13
   KDO-lipid IV(A) + CMP-KDO => kdo2-lipid iva + CMP + H+  (cytosol)
   Rhea 28063, 28065; KEGG R06285, R05074; MetaNetX MNXR101684

8. Endotoxin Synthesis (lauroyl transferase), EC 2.3.1.-, 2.3.1.241
   kdo2-lipid iva + Dodecanoyl-ACP => Lauroyl-KDO2-lipid IV(A) + ACP  (cytosol)
   Rhea 28445, 28443; KEGG R05146; MetaNetX MNXR116017, MNXR109353

9. Endotoxin Synthesis (myristoyl transferase), EC 2.3.1.-
   Myristoyl-ACP + Lauroyl-KDO2-lipid IV(A) => ACP + kdo2-lipid a  (cytosol)
   Rhea 28441; KEGG R05075; MetaNetX MNXR109301

10. UDP-2,3-bis[(3R)-3-hydroxymyristoyl]-alpha-D-glucosamine 2,3-bis[(3R)-3-hydroxymyristoyl]-beta-D-glucosaminyl 1-phosphate phosphohydrolase, EC 3.6.1.54
   UDP-2,3-bis(3-hydroxytetradecanoyl)glucosamine + H2O => UMP + Lipid X + 2 H+  (cytosol)
   Rhea 25216, 25214; KEGG R04549; MetaNetX MNXR105170

11. phosphoenolpyruvate:D-arabinose-5-phosphate C-(1-carboxyvinyl)transferase (phosphate-hydrolysing, 2-carboxy-2-oxoethyl-forming), EC 2.5.1.55, 4.1.2.16
   D-Arabinose5-phosphate + H2O + Phosphoenolpyruvate => Phosphate + 3-Deoxy-D-manno-octulosonate8-phosphate  (cytosol)
   Rhea 14056, 14054; KEGG R03254; MetaNetX MNXR100934

12. 3-Deoxy-D-manno-octulosonate-8-phosphate 8-phosphohydrolase, EC 3.1.3.45
   H2O + 3-Deoxy-D-manno-octulosonate8-phosphate => KDO + Phosphate  (cytosol)
   Rhea 11503, 11501; KEGG R03350; MetaNetX MNXR108110, MNXR100933

13. CTP:3-deoxy-D-manno-octulosonate cytidylyltransferase, EC 2.7.7.38
   CTP + KDO => CMP-KDO + PPi + H+  (cytosol)
   Rhea 23451, 23449; KEGG R03351; MetaNetX MNXR108111

14. D-glycero-beta-D-manno-heptose-7-phosphate aldose-ketose-isomerase, EC 5.3.1.28
   Sedoheptulose7-phosphate => D-Glycero-D-manno-heptose7-phosphate  (cytosol)
   Rhea 27492; KEGG R09768, R05645; MetaNetX MNXR104235, MNXR139387

15. ATP:D-glycero-beta-D-manno-heptose 7-phosphate 1-phosphotransferase, EC 2.7.1.167
   ATP + D-Glycero-D-manno-heptose7-phosphate => H+ + ADP + D-Glycero-D-manno-heptose1-7-bisphosphate  (cytosol)
   Rhea 27476; KEGG R05646; MetaNetX MNXR139388, MNXR109732

16. D-glycero-beta-D-manno-heptose 1,7-bisphosphate 7-phosphohydrolase, EC 3.1.3.82
   D-Glycero-D-manno-heptose1-7-bisphosphate + H2O => D-Glycero-D-manno-heptose1-phosphate + Phosphate  (cytosol)
   Rhea 28521, 28519; KEGG R05647; MetaNetX MNXR142081, MNXR109733

17. ATP:D-glycero-beta-D-manno-heptose 1-phosphate adenylyltransferase, EC 2.7.7.70
   D-Glycero-D-manno-heptose1-phosphate + ATP => ADP-D-glycero-D-manno-heptose + PPi  (cytosol)
   Rhea 27468, 27466; KEGG R05644; MetaNetX MNXR138483, MNXR100378

18. ADP-D-glycero-D-manno-heptose 6-epimerase, EC 5.1.3.20
   ADP-D-glycero-D-manno-heptose => ADP-L-glycero-D-manno-heptose  (cytosol)
   Rhea 17578, 17580; KEGG R05176; MetaNetX MNXR95551

Subsystem: Lipopolysaccharide biosynthesis